D-Glutamine and D-glutamate metabolism in Beijerinckia indica subsp. indica ATCC 9039
Subsystem of KBase model GCF_000019845.1, a genome-scale metabolic model of Beijerinckia indica subsp. indica ATCC 9039. It holds 3 reactions and 3 genes.
The model file names no subsystems; reactions are grouped by the subsystem or pathway that their identifiers have in BiGG, VMH, KEGG or MetaCyc, so a group may be only a fragment of its pathway.

1. UDP-N-acetylmuramate:L-alanine ligase (ADP-forming) (rxn02286_c0), EC 6.3.2.8
   ATP + L-Alanine + UDP-MurNAc -> ADP + Phosphate + H+ + UDP-N-acetylmuramoyl-L-alanine  (cytosol)
   Genes: BIND_RS03560

2. UDP-N-acetylmuramoyl-L-alanine:D-glutamate ligase(ADP-forming) (rxn02008_c0), EC 6.3.2.9
   ATP + D-Glutamate + UDP-N-acetylmuramoyl-L-alanine -> ADP + Phosphate + H+ + UDP-N-acetylmuramoyl-L-alanyl-D-glutamate  (cytosol)
   Genes: BIND_RS03545

3. glutamate racemase (rxn00193_c0), EC 5.1.1.3
   L-Glutamate <-> D-Glutamate  (cytosol)
   Genes: BIND_RS06730

Genes: BIND_RS03560, BIND_RS03545, BIND_RS06730